A KEGG organism pathway
Organism: Duncaniella sp. C9 (Prokaryotes > Bacteria > Bacteroidota > Duncaniella)
The steps and any description are KEGG's general ones. This genome's genes are matched to them by orthology.
Only part of this genome's gene assignments is listed here.

Reaction sequence 1 (genes listed for only part of it):
1. Carbamoyl phosphate + L-Ornithine => L-Citrulline. Reaction R01398.
2. L-Citrulline + L-Aspartate => N-(L-Arginino)succinate. ATP + L-Citrulline + L-Aspartate <=> AMP + Diphosphate + N-(L-Arginino)succinate (R01954, EC 6.3.4.5). Catalysed by argininosuccinate synthase: argG (E7745_01765).
3. N-(L-Arginino)succinate => L-Arginine + Fumarate. N-(L-Arginino)succinate <=> Fumarate + L-Arginine (R01086, EC 4.3.2.1). Catalysed by argininosuccinate lyase: argH (E7745_01795).

Further reactions:
* N-Acetyl-L-glutamate => N-Acetyl-L-glutamate 5-phosphate. ATP + N-Acetyl-L-glutamate <=> ADP + N-Acetyl-L-glutamate 5-phosphate (R02649, EC 2.7.2.8). Catalysed by acetylglutamate kinase: argB (E7745_01785).
* 2-Oxoglutarate => L-Glutamate. L-Aspartate + 2-Oxoglutarate <=> Oxaloacetate + L-Glutamate (R00355, EC 2.6.1.1). Catalysed by aspartate aminotransferase: E7745_01590.

The pathway described above: Arginine biosynthesis - Duncaniella sp. C9
KEGG pathway duq00220
Class: Metabolism > Amino acid metabolism
